# Flagellar assembly - Vreelandella aquamarina SCSIO 43005
KEGG pathway hmd02040
Organism: Vreelandella aquamarina SCSIO 43005 (Prokaryotes > Bacteria > other Gammaproteobacteria > Vreelandella)
Derived from the reference map by orthology, which does not show that the pathway is active here.
Class: Cellular Processes > Cell motility

## Genes
* CTT34_00500: flagellar hook-basal body complex protein FliE [K02408]
* CTT34_00495: flagellar M-ring protein FliF [K02409]
* CTT34_00490: flagellar motor switch protein FliG [K02410]
* CTT34_00485: flagellar assembly protein FliH [K02411]
* fliI (CTT34_00480): flagellar protein export ATPase FliI [K02412; EC 7.4.2.8]
* fliJ (CTT34_00475): flagellar export protein FliJ [K02413]
* CTT34_00470: hypothetical protein [K02414]
* CTT34_00465: flagellar basal body-associated protein FliL [K02415]
* fliM (CTT34_00460): flagellar motor switch protein FliM [K02416]
* CTT34_00455: flagellar motor switch protein FliN [K02417]
* fliO (CTT34_00450): flagellar biosynthetic protein FliO [K02418]
* fliP (CTT34_00445): flagellar biosynthetic protein FliP [K02419]
* fliQ (CTT34_00440): flagellar biosynthetic protein FliQ [K02420]
* fliR (CTT34_00435): flagellar biosynthetic protein FliR [K02421]
* CTT34_00620: flagellar FlhE [K03516]
* flhA (CTT34_00605): flagellar biosynthesis protein FlhA [K02400]
* CTT34_00600: flagellar biosynthetic protein FlhB [K02401]
* CTT34_00375: flagellar biosynthesis protein FlgA [K02386]
* CTT34_00380: flagellar basal body rod protein FlgB [K02387]
* flgC (CTT34_00385): flagellar basal body rod protein FlgC [K02388]
* flgD (CTT34_00390): flagellar basal body rod modification protein [K02389]
* flgE (CTT34_00395): flagellar hook protein FlgE [K02390]
* flgF (CTT34_00400): flagellar basal-body rod protein FlgF [K02391]
* flgG (CTT34_00405): flagellar basal-body rod protein FlgG [K02392]
* flgH (CTT34_00410): flagellar basal body L-ring protein [K02393]
* CTT34_00415: flagellar biosynthesis protein FlgI [K02394]
* CTT34_00420: flagellar assembly peptidoglycan hydrolase FlgJ [K02395]
* CTT34_00425: flagellar hook-associated protein FlgK [K02396]
* flgL (CTT34_00430): flagellar hook-associated protein 3 [K02397]
* CTT34_15740: flagellin FliC [K02406]
* CTT34_17065: flagellin FliC [K02406]
* CTT34_15745: flagellar hook protein [K02407]
* CTT34_15750: flagellar hook protein [K02407]
* fliS (CTT34_00515): flagellar export chaperone FliS [K02422]
* CTT34_00520: flagellar protein FliT [K02423]
* motA (CTT34_00545): flagellar motor stator protein MotA [K02556]
* CTT34_00630: chemotaxis protein MotA [K02556]
* CTT34_04985: flagellar motor protein PomA [K02556]
* CTT34_00550: motility protein MotB [K02557]
* CTT34_00635: flagellar motor protein MotB [K02557]
* CTT34_04990: type VI secretion system protein TssL [K02557]
* CTT34_12495: flagellar motor protein MotB [K02557]
* flgM (CTT34_00370): flagellar biosynthesis anti-sigma factor FlgM [K02398]
* CTT34_00365: flagellar biosynthesis protein FlgN [K02399]
* CTT34_14075: RNA polymerase sigma factor RpoD [K03086]
* CTT34_00535: flagellar transcriptional regulator FlhD [K02403]
* CTT34_00540: flagellar transcriptional regulator FlhC [K02402]
* CTT34_11570: RNA polymerase factor sigma-54 [K03092]
* fliA (CTT34_00625): RNA polymerase sigma factor FliA [K02405]
